v4.1.2 (Halion1/dFBA-Y.lipo), a genome-scale metabolic model of Yarrowia lipolytica: subsystems with one or two reactions

Cell cycle - yeast
1. acid phosphatase (secreted), EC 3.1.3.2
   H2O + FMN → phosphate + riboflavin  (extracellular)
   Genes: YALI0C06930g
   Evidence: PMID 13405892
   Note: Reaction curated in iYali4.0

Atrazine degradation
1. urea carboxylase, EC 3.5.1.54, 6.3.4.6
   ATP + bicarbonate + urea → ADP + H+ + phosphate + urea-1-carboxylic acid  (cytoplasm)
   Genes: YALI0B14619g or YALI0E07271g or YALI0E35156g
2. allophanate hydrolase, EC 3.5.1.54, 6.3.4.6
   3 H+ + H2O + urea-1-carboxylic acid → 2 ammonium + 2 carbon dioxide  (cytoplasm)
   Genes: YALI0B14619g or YALI0E07271g or YALI0E35156g

Other types of O-glycan biosynthesis
1. alpha 1,2-mannosyltransferase, EC 2.4.1.-
   beta-D-mannosyldiacetylchitobiosyldiphosphodolichol + GDP-alpha-D-mannose → alpha-D-mannosyl-beta-D-mannosyldiacetylchitobiosyldiphosphodolichol + GDP + H+  (Golgi)
   Genes: YALI0A06589g or YALI0B01672g or YALI0E01892g or YALI0F25817g
   Evidence: PMID 14752117, 21623372, 8631921, 9020857
2. dolichyl-phosphate-mannose--protein mannosyltransferase, EC 2.4.1.109
   dolichyl D-mannosyl phosphate → dolichyl phosphate + H+ + mannan  (endoplasmic reticulum)
   Genes: YALI0E09493g or (YALI0C23969g and YALI0D07370g)
   Note: Reaction included due to orthology and bidirectional BLAST with S. cerevisiae gene, added by getModelFromHomology, manual curated grRules

Various types of N-glycan biosynthesis
1. alpha 1,2-mannosyltransferase, EC 2.4.1.-
   beta-D-mannosyldiacetylchitobiosyldiphosphodolichol + GDP-alpha-D-mannose → alpha-D-mannosyl-beta-D-mannosyldiacetylchitobiosyldiphosphodolichol + GDP + H+  (Golgi)
   Genes: YALI0A06589g or YALI0B01672g or YALI0E01892g or YALI0F25817g
   Evidence: PMID 14752117, 21623372, 8631921, 9020857
2. beta-1,4 mannosyltransferase, EC 2.4.1.142
   GDP-alpha-D-mannose + N,N'-diacetylchitobiosyldiphosphodolichol → beta-D-mannosyldiacetylchitobiosyldiphosphodolichol + GDP  (cytoplasm)
   Genes: YALI0E34133g
   Evidence: PMID 6368538
   Note: Reaction included due to orthology with S. cerevisiae gene, added by getModelFromHomology

Phosphonate and phosphinate metabolism
1. choline phosphate cytididyltransferase, EC 2.7.7.15
   choline phosphate + CTP + H+ → CDP-choline + diphosphate  (cytoplasm)
   Genes: YALI0D18271g
   Note: Reaction included due to orthology and bidirectional BLAST with S. cerevisiae gene, added by getModelFromHomology
2. phosphoethanolamine cytidyltransferase, EC 2.7.7.14
   CTP + H+ + O-phosphoethanolamine → CDP-ethanolamine + diphosphate  (cytoplasm)
   Genes: YALI0C06303g
   Note: Reaction included due to orthology with S. cerevisiae gene, added by getModelFromHomology

Mannose type O-glycan biosynthesis
1. dolichyl-phosphate-mannose--protein mannosyltransferase, EC 2.4.1.109
   dolichyl D-mannosyl phosphate → dolichyl phosphate + H+ + mannan  (endoplasmic reticulum)
   Genes: YALI0E09493g or (YALI0C23969g and YALI0D07370g)
   Note: Reaction included due to orthology and bidirectional BLAST with S. cerevisiae gene, added by getModelFromHomology, manual curated grRules

Carbapenem biosynthesis
1. glutamate 5-kinase, EC 2.7.2.11
   ATP + L-glutamate → ADP + L-gamma-glutamyl phosphate  (cytoplasm)
   Genes: YALI0A19206g
   Note: Reaction included due to orthology and bidirectional BLAST with S. cerevisiae gene, added by getModelFromHomology
2. glutamate-5-semialdehyde dehydrogenase, EC 1.2.1.41
   H+ + L-gamma-glutamyl phosphate + NADPH → L-glutamic 5-semialdehyde + NADP(+) + phosphate  (cytoplasm)
   Genes: YALI0E30481g
   Note: Reaction included due to orthology and bidirectional BLAST with S. cerevisiae gene, added by getModelFromHomology

Sulfur relay system
1. hydrogen peroxide reductase (thioredoxin), EC 1.11.1.15
   hydrogen peroxide + TRX1 → 2 H2O + TRX1 disulphide  (peroxisome)
   Genes: YALI0E31647g and YALI0E25091g
   Evidence: PMID 14640681
   Note: Reaction included due to orthology and bidirectional BLAST with S. cerevisiae gene, added by getModelFromHomology, manual curated grRules

Phagosome
1. V-ATPase, Golgi, EC 3.1.-.-, 3.6.3.14
   ATP [cytoplasm] + H+ [cytoplasm] + H2O [cytoplasm] → ADP [cytoplasm] + 2 H+ [Golgi] + phosphate [cytoplasm]
   Genes: YALI0E27346g and YALI0A09900g and YALI0F24475g and YALI0D00583g and YALI0E16192g and YALI0F09405g and YALI0E11355g and YALI0A11143g and YALI0F16181g and YALI0E09933g and YALI0F15631g and YALI0E31471g and YALI0E08617g
   Evidence: PMID 11278748, 11836511
2. V-ATPase, vacuole, EC 3.1.-.-, 3.6.3.14
   ATP [cytoplasm] + H+ [cytoplasm] + H2O [cytoplasm] → ADP [cytoplasm] + 2 H+ [vacuole] + phosphate [cytoplasm]
   Genes: YALI0E27346g and YALI0A09900g and YALI0F24475g and YALI0D00583g and YALI0E16192g and YALI0F09405g and YALI0E11355g and YALI0A11143g and YALI0F16181g and YALI0E09933g and YALI0F15631g and YALI0E31471g and YALI0E08617g
   Evidence: PMID 11278748, 11836511

AGE-RAGE signaling pathway in diabetic complications
1. PI 4,5-P2 phospholipase C, EC 3.1.4.11
   H2O + 1-phosphatidyl-1D-myo-inositol 4,5-bisphosphate → H+ + 1D-myo-inositol 1,4,5-trisphosphate + diglyceride  (cytoplasm)
   Genes: YALI0C04180g
   Evidence: PMID 17382260
   Note: Reaction included due to bidirectional BLAST with S. cerevisiae gene, collapsed lipid metabolism
2. PI 4,5-P2 phospholipase C, EC 3.1.4.11
   H2O + 1-phosphatidyl-1D-myo-inositol 4,5-bisphosphate → 1D-myo-inositol 1,4,5-trisphosphate + H+ + diglyceride  (nucleus)
   Genes: YALI0C04180g
   Evidence: PMID 17382260
   Note: Reaction included due to bidirectional BLAST with S. cerevisiae gene, collapsed lipid metabolism

Transport, envelope
1. 1-phosphatidyl-1D-myo-inositol 4,5-bisphosphate transport, cell envelope-cytoplasm
   1-phosphatidyl-1D-myo-inositol 4,5-bisphosphate [cell envelope] ⇌ 1-phosphatidyl-1D-myo-inositol 4,5-bisphosphate [cytoplasm]
   Note: Collapsed lipid metabolism
2. 1-phosphatidyl-1D-myo-inositol 4-phosphate transport, cell envelope-cytoplasm
   1-phosphatidyl-1D-myo-inositol 4-phosphate [cell envelope] ⇌ 1-phosphatidyl-1D-myo-inositol 4-phosphate [cytoplasm]
   Note: Collapsed lipid metabolism

Transport, nucleus
1. 1-phosphatidyl-1D-myo-inositol 4,5-bisphosphate transport, nucleus-cytoplasm
   1-phosphatidyl-1D-myo-inositol 4,5-bisphosphate [nucleus] ⇌ 1-phosphatidyl-1D-myo-inositol 4,5-bisphosphate [cytoplasm]
   Note: Collapsed lipid metabolism
2. diglyceride transport, nucleus-cytoplasm
   diglyceride [nucleus] ⇌ diglyceride [cytoplasm]
   Note: Collapsed lipid metabolism

Transport, vacuolar membrane
1. 1-phosphatidyl-1D-myo-inositol 3,5-bisphosphate transport, vacuolar membrane-cytoplasm
   1-phosphatidyl-1D-myo-inositol 3,5-bisphosphate [vacuolar membrane] ⇌ 1-phosphatidyl-1D-myo-inositol 3,5-bisphosphate [cytoplasm]
   Note: Collapsed lipid metabolism

Transport, mitochondrial membrane
1. diglyceride transport, mitochondrial membrane-cytoplasm
   diglyceride [mitochondrial membrane] ⇌ diglyceride [cytoplasm]
   Note: Collapsed lipid metabolism
2. linoleoyl-CoA transport, cytoplasm-mitochondrial membrane
   linoleoyl-CoA [cytoplasm] ⇌ linoleoyl-CoA [mitochondrial membrane]
   Note: Manual curation from iYali4

Transport, ER membrane to nucleus
1. 1-phosphatidyl-1D-myo-inositol transport, ER membrane-nucleus
   1-phosphatidyl-1D-myo-inositol [endoplasmic reticulum membrane] ⇌ 1-phosphatidyl-1D-myo-inositol [nucleus]
   Note: Collapsed lipid metabolism

Transport, peroxisome
1. fatty acyl-CoA transport via ABC system (C18:2)
   ATP [cytoplasm] + H2O [cytoplasm] + linoleoyl-CoA [cytoplasm] → ADP [cytoplasm] + H+ [cytoplasm] + phosphate [cytoplasm] + linoleoyl-CoA [peroxisome]
   Genes: YALI0D04246g and YALI0A06655g
   Note: Manual curation from iYali4
2. octadecenoate (n-C18:1) transport, cytoplasm-peroxisome
   linoleate [cytoplasm] ⇌ linoleate [peroxisome]
   Genes: YALI0C04092g
   Note: Manual curation from iYali4

Transport, mitochondrion
1. Leucine transport
   L-leucine [mitochondrion] → L-leucine [cytoplasm]
   Note: Manual curation from iYali4